One subsystem of galanaerobicNO3 (SBRG/MetPath), a genome-scale metabolic model of Escherichia coli str. K-12 substr. MG1655: 134 reactions and 53 genes.

1. 3-oxoacyl-[acyl-carrier-protein] reductase (n-C4:0), EC 1.1.1.100
   Acetoacetyl-ACP + H+ + NADPH <-> (3R)-3-Hydroxyacyl-[acyl-carrier protein] + NADP+  (cytosol)
   Genes: fabG [b1093]

2. 3-hydroxyacyl-[acyl-carrier-protein] dehydratase (n-C4:0), EC 4.2.1.58
   (3R)-3-Hydroxyacyl-[acyl-carrier protein] -> But-2-enoyl-[acyl-carrier protein] + H2O  (cytosol)
   Genes: fabA [b0954] or fabZ [b0180]

3. Enoyl-[acyl-carrier-protein] reductase (NADH) (n-C4:0), EC 2.3.1.-
   But-2-enoyl-[acyl-carrier protein] + H+ + NADH -> Butyryl-ACP (n-C4:0ACP) + NAD+  (cytosol)
   Genes: fabI [b1288]

4. 3-oxoacyl-[acyl-carrier-protein] synthase (n-C6:0), EC 2.3.1.86
   Butyryl-ACP (n-C4:0ACP) + H+ + Malonyl-[acyl-carrier protein] -> 3-Oxohexanoyl-[acyl-carrier protein] + Acyl carrier protein + CO2  (cytosol)
   Genes: fabF [b1095] or fabB [b2323]

5. 3-oxoacyl-[acyl-carrier-protein] reductase (n-C6:0), EC 1.1.1.100, 2.3.1.-, 2.3.1.85
   3-Oxohexanoyl-[acyl-carrier protein] + H+ + NADPH <-> (R)-3-Hydroxyhexanoyl-[acyl-carrier protein] + NADP+  (cytosol)
   Genes: fabG [b1093]

6. 3-hydroxyacyl-[acyl-carrier-protein] dehydratase (n-C6:0), EC 2.3.1.-, 2.3.1.85, 2.3.1.86
   (R)-3-Hydroxyhexanoyl-[acyl-carrier protein] -> H2O + Trans-Hex-2-enoyl-[acyl-carrier protein]  (cytosol)
   Genes: fabA [b0954] or fabZ [b0180]

7. Enoyl-[acyl-carrier-protein] reductase (NADH) (n-C6:0), EC 2.3.1.-
   H+ + NADH + Trans-Hex-2-enoyl-[acyl-carrier protein] -> Hexanoyl-ACP (n-C6:0ACP) + NAD+  (cytosol)
   Genes: fabI [b1288]

8. 3-oxoacyl-[acyl-carrier-protein] synthase (n-C8:0), EC 2.3.1.86
   H+ + Hexanoyl-ACP (n-C6:0ACP) + Malonyl-[acyl-carrier protein] -> 3-Oxooctanoyl-[acyl-carrier protein] + Acyl carrier protein + CO2  (cytosol)
   Genes: fabB [b2323] or fabF [b1095]

9. 3-oxoacyl-[acyl-carrier-protein] reductase (n-C8:0), EC 1.1.1.100, 2.3.1.-, 2.3.1.85
   3-Oxooctanoyl-[acyl-carrier protein] + H+ + NADPH <-> (R)-3-Hydroxyoctanoyl-[acyl-carrier protein] + NADP+  (cytosol)
   Genes: fabG [b1093]

10. 3-hydroxyacyl-[acyl-carrier-protein] dehydratase (n-C8:0), EC 2.3.1.-, 2.3.1.85, 2.3.1.86
   (R)-3-Hydroxyoctanoyl-[acyl-carrier protein] -> H2O + Trans-Oct-2-enoyl-[acyl-carrier protein]  (cytosol)
   Genes: fabA [b0954] or fabZ [b0180]

11. Enoyl-[acyl-carrier-protein] reductase (NADH) (n-C8:0), EC 2.3.1.-
   H+ + NADH + Trans-Oct-2-enoyl-[acyl-carrier protein] -> NAD+ + Octanoyl-ACP (n-C8:0ACP)  (cytosol)
   Genes: fabI [b1288]

12. 3-oxoacyl-[acyl-carrier-protein] synthase (n-C10:0), EC 2.3.1.86
   H+ + Malonyl-[acyl-carrier protein] + Octanoyl-ACP (n-C8:0ACP) -> 3-Oxodecanoyl-[acyl-carrier protein] + Acyl carrier protein + CO2  (cytosol)
   Genes: fabB [b2323] or fabF [b1095]

13. 3-oxoacyl-[acyl-carrier-protein] reductase (n-C10:0), EC 1.1.1.100, 2.3.1.-, 2.3.1.85
   3-Oxodecanoyl-[acyl-carrier protein] + H+ + NADPH <-> (R)-3-Hydroxydecanoyl-[acyl-carrier protein] + NADP+  (cytosol)
   Genes: fabG [b1093]

14. 3-hydroxyacyl-[acyl-carrier-protein] dehydratase (n-C10:0), EC 2.3.1.-, 2.3.1.85, 2.3.1.86
   (R)-3-Hydroxydecanoyl-[acyl-carrier protein] -> H2O + Trans-Dec-2-enoyl-[acyl-carrier protein]  (cytosol)
   Genes: fabA [b0954] or fabZ [b0180]

15. Enoyl-[acyl-carrier-protein] reductase (NADH) (n-C10:0), EC 2.3.1.-
   H+ + NADH + Trans-Dec-2-enoyl-[acyl-carrier protein] -> Decanoyl-ACP (n-C10:0ACP) + NAD+  (cytosol)
   Genes: fabI [b1288]

16. 3-oxoacyl-[acyl-carrier-protein] synthase (n-C12:0), EC 2.3.1.86
   Decanoyl-ACP (n-C10:0ACP) + H+ + Malonyl-[acyl-carrier protein] -> 3-Oxododecanoyl-[acyl-carrier protein] + Acyl carrier protein + CO2  (cytosol)
   Genes: fabF [b1095] or fabB [b2323]

17. 3-oxoacyl-[acyl-carrier-protein] reductase (n-C12:0), EC 1.1.1.100, 2.3.1.-, 2.3.1.85
   3-Oxododecanoyl-[acyl-carrier protein] + H+ + NADPH <-> (R)-3-Hydroxydodecanoyl-[acyl-carrier protein] + NADP+  (cytosol)
   Genes: fabG [b1093]

18. 3-hydroxyacyl-[acyl-carrier-protein] dehydratase (n-C12:0), EC 2.3.1.-, 2.3.1.85, 2.3.1.86
   (R)-3-Hydroxydodecanoyl-[acyl-carrier protein] -> H2O + Trans-Dodec-2-enoyl-[acyl-carrier protein]  (cytosol)
   Genes: fabZ [b0180] or fabA [b0954]

19. Enoyl-[acyl-carrier-protein] reductase (NADH) (n-C12:0), EC 2.3.1.-
   H+ + NADH + Trans-Dodec-2-enoyl-[acyl-carrier protein] -> Dodecanoyl-ACP (n-C12:0ACP) + NAD+  (cytosol)
   Genes: fabI [b1288]

20. 3-oxoacyl-[acyl-carrier-protein] synthase (n-C14:0), EC 2.3.1.86
   Dodecanoyl-ACP (n-C12:0ACP) + H+ + Malonyl-[acyl-carrier protein] -> 3-Oxotetradecanoyl-[acyl-carrier protein] + Acyl carrier protein + CO2  (cytosol)
   Genes: fabB [b2323] or fabF [b1095]

21. 3-oxoacyl-[acyl-carrier-protein] reductase (n-C14:0), EC 1.1.1.100, 2.3.1.-, 2.3.1.85
   3-Oxotetradecanoyl-[acyl-carrier protein] + H+ + NADPH <-> (R)-3-Hydroxytetradecanoyl-[acyl-carrier protein] + NADP+  (cytosol)
   Genes: fabG [b1093]

22. 3-hydroxyacyl-[acyl-carrier-protein] dehydratase (n-C14:0), EC 2.3.1.-, 2.3.1.85, 2.3.1.86
   (R)-3-Hydroxytetradecanoyl-[acyl-carrier protein] -> H2O + Trans-Tetradec-2-enoyl-[acyl-carrier protein]  (cytosol)
   Genes: fabA [b0954] or fabZ [b0180]

23. Enoyl-[acyl-carrier-protein] reductase (NADH) (n-C14:0), EC 2.3.1.-
   H+ + NADH + Trans-Tetradec-2-enoyl-[acyl-carrier protein] -> Myristoyl-ACP (n-C14:0ACP) + NAD+  (cytosol)
   Genes: fabI [b1288]

24. 3-oxoacyl-[acyl-carrier-protein] synthase (n-C16:0), EC 2.3.1.86
   H+ + Malonyl-[acyl-carrier protein] + Myristoyl-ACP (n-C14:0ACP) -> 3-Oxohexadecanoyl-[acyl-carrier protein] + Acyl carrier protein + CO2  (cytosol)
   Genes: fabB [b2323] or fabF [b1095]

25. 3-oxoacyl-[acyl-carrier-protein] reductase (n-C16:0), EC 1.1.1.100, 2.3.1.-, 2.3.1.85
   3-Oxohexadecanoyl-[acyl-carrier protein] + H+ + NADPH <-> R-3-hydroxypalmitoyl-[acyl-carrier protein] + NADP+  (cytosol)
   Genes: fabG [b1093]

26. 3-hydroxyacyl-[acyl-carrier-protein] dehydratase (n-C16:0), EC 2.3.1.-, 2.3.1.85, 2.3.1.86
   R-3-hydroxypalmitoyl-[acyl-carrier protein] -> H2O + Trans-Hexadec-2-enoyl-[acyl-carrier protein]  (cytosol)
   Genes: fabA [b0954] or fabZ [b0180]

27. Enoyl-[acyl-carrier-protein] reductase (NADH) (n-C16:0), EC 1.3.1.9
   H+ + NADH + Trans-Hexadec-2-enoyl-[acyl-carrier protein] -> NAD+ + Palmitoyl-ACP (n-C16:0ACP)  (cytosol)
   Genes: fabI [b1288]

28. 3-oxoacyl-[acyl-carrier-protein] synthase (n-C18:0), EC 2.3.1.41
   H+ + Malonyl-[acyl-carrier protein] + Palmitoyl-ACP (n-C16:0ACP) -> 3-Oxooctadecanoyl-[acyl-carrier protein] + Acyl carrier protein + CO2  (cytosol)
   Genes: fabF [b1095] or fabB [b2323]

29. 3-oxoacyl-[acyl-carrier-protein] reductase (n-C18:0), EC 1.1.1.100
   3-Oxooctadecanoyl-[acyl-carrier protein] + H+ + NADPH <-> (R)-3-Hydroxyoctadecanoyl-[acyl-carrier protein] + NADP+  (cytosol)
   Genes: fabG [b1093]

30. 3-hydroxyacyl-[acyl-carrier-protein] dehydratase (n-C18:0), EC 2.3.1.-, 4.2.1.-, 4.2.1.61
   (R)-3-Hydroxyoctadecanoyl-[acyl-carrier protein] -> H2O + Trans-octadec-2-enoyl-[acyl-carrier protein]  (cytosol)
   Genes: fabA [b0954] or fabZ [b0180]

31. Enoyl-[acyl-carrier-protein] reductase (NADH) (n-C18:0), EC 1.3.1.9
   H+ + NADH + Trans-octadec-2-enoyl-[acyl-carrier protein] -> NAD+ + Octadecanoyl-ACP (n-C18:0ACP)  (cytosol)
   Genes: fabI [b1288]

32. Enoyl-[acyl-carrier-protein] reductase (NADPH) (n-C18:0), EC 1.3.1.10
   H+ + NADPH + Trans-octadec-2-enoyl-[acyl-carrier protein] -> NADP+ + Octadecanoyl-ACP (n-C18:0ACP)  (cytosol)
   Genes: fabI [b1288]

33. Acyl-[acyl-carrier-protein] synthetase (n-C14:0), EC 6.2.1.20
   Acyl carrier protein + ATP + Tetradecanoate (n-C14:0) -> AMP + Myristoyl-ACP (n-C14:0ACP) + Diphosphate  (cytosol)
   Genes: aas [b2836] and acpP [b1094]

34. Fatty-acyl-ACP hydrolase, EC 3.1.2.14
   H2O + Myristoyl-ACP (n-C14:0ACP) -> Acyl carrier protein + H+ + Tetradecanoate (n-C14:0)  (cytosol)
   Genes: acpH [b0404]

35. Acyl-[acyl-carrier-protein] synthetase  (n-C14:1), EC 6.2.1.20
   Acyl carrier protein + ATP + Tetradecenoate (n-C14:1) -> AMP + Diphosphate + Cis-tetradec-7-enoyl-[acyl-carrier protein] (n-C14:1)  (cytosol)
   Genes: aas [b2836] and acpP [b1094]

36. 3-oxoacyl-[acyl-carrier-protein] synthase (n-C16:1), EC 2.3.1.41
   H+ + Malonyl-[acyl-carrier protein] + Cis-tetradec-7-enoyl-[acyl-carrier protein] (n-C14:1) -> 3-oxo-cis-palm-9-eoyl-[acyl-carrier protein] + Acyl carrier protein + CO2  (cytosol)
   Genes: fabB [b2323]

37. 3-oxoacyl-[acyl-carrier-protein] reductase (n-C16:1), EC 1.1.1.100
   3-oxo-cis-palm-9-eoyl-[acyl-carrier protein] + H+ + NADPH -> (R)-3-hydroxy-cis-palm-9-eoyl-[acyl-carrier protein] + NADP+  (cytosol)
   Genes: fabG [b1093]

38. 3-hydroxyacyl-[acyl-carrier-protein] dehydratase (n-C16:1), EC 4.2.1.61
   (R)-3-hydroxy-cis-palm-9-eoyl-[acyl-carrier protein] -> H2O + Trans-3-cis-9-palmitoleoyl-[acyl-carrier protein]  (cytosol)
   Genes: fabZ [b0180] or fabA [b0954]

39. Enoyl-[acyl-carrier-protein] reductase (NADH) (n-C16:1), EC 1.3.1.9
   H+ + NADH + Trans-3-cis-9-palmitoleoyl-[acyl-carrier protein] -> Cis-hexadec-9-enoyl-[acyl-carrier protein] (n-C16:1) + NAD+  (cytosol)
   Genes: fabI [b1288]

40. 3-oxoacyl-[acyl-carrier-protein] synthase (n-C18:1), EC 2.3.1.179
   H+ + Cis-hexadec-9-enoyl-[acyl-carrier protein] (n-C16:1) + Malonyl-[acyl-carrier protein] -> 3-oxo-cis-vacc-11-enoyl-[acyl-carrier protein] + Acyl carrier protein + CO2  (cytosol)
   Genes: fabF [b1095]

41. 3-oxoacyl-[acyl-carrier-protein] reductase (n-C18:1), EC 1.1.1.100
   3-oxo-cis-vacc-11-enoyl-[acyl-carrier protein] + H+ + NADPH -> (R)-3-hydroxy-cis-vacc-11-enoyl-[acyl-carrier protein] + NADP+  (cytosol)
   Genes: fabG [b1093]

42. 3-hydroxyacyl-[acyl-carrier-protein] dehydratase (n-C18:1), EC 4.2.1.61
   (R)-3-hydroxy-cis-vacc-11-enoyl-[acyl-carrier protein] -> H2O + Trans-3-cis-11-vacceoyl-[acyl-carrier protein]  (cytosol)
   Genes: fabA [b0954] or fabZ [b0180]

43. Enoyl-[acyl-carrier-protein] reductase (NADH) (n-C18:1), EC 1.3.1.9
   H+ + NADH + Trans-3-cis-11-vacceoyl-[acyl-carrier protein] -> NAD+ + Cis-octadec-11-enoyl-[acyl-carrier protein] (n-C18:1)  (cytosol)
   Genes: fabI [b1288]

44. Enoyl-[acyl-carrier-protein] reductase (NADPH) (n-C18:1), EC 1.3.1.10
   H+ + NADPH + Trans-3-cis-11-vacceoyl-[acyl-carrier protein] -> NADP+ + Cis-octadec-11-enoyl-[acyl-carrier protein] (n-C18:1)  (cytosol)
   Genes: fabI [b1288]

45. Acyl-[acyl-carrier-protein] synthetase  (n-C16:0), EC 6.2.1.20
   Acyl carrier protein + ATP + Hexadecanoate (n-C16:0) -> AMP + Palmitoyl-ACP (n-C16:0ACP) + Diphosphate  (cytosol)
   Genes: aas [b2836] and acpP [b1094]

46. Fatty-acyl-ACP hydrolase, EC 3.1.2.14
   H2O + Palmitoyl-ACP (n-C16:0ACP) -> Acyl carrier protein + H+ + Hexadecanoate (n-C16:0)  (cytosol)
   Genes: acpH [b0404]

47. Acyl-[acyl-carrier-protein] synthetase  (n-C16:1)
   Acyl carrier protein + ATP + Hexadecenoate (n-C16:1) -> AMP + Cis-hexadec-9-enoyl-[acyl-carrier protein] (n-C16:1) + Diphosphate  (cytosol)
   Genes: aas [b2836] and acpP [b1094]

48. Fatty-acyl-ACP hydrolase, EC 3.1.2.14
   H2O + Cis-hexadec-9-enoyl-[acyl-carrier protein] (n-C16:1) -> Acyl carrier protein + H+ + Hexadecenoate (n-C16:1)  (cytosol)
   Genes: acpH [b0404]

49. Acyl-[acyl-carrier-protein] synthetase  (n-C18:1)
   Acyl carrier protein + ATP + Octadecenoate (n-C18:1) -> AMP + Cis-octadec-11-enoyl-[acyl-carrier protein] (n-C18:1) + Diphosphate  (cytosol)
   Genes: aas [b2836] and acpP [b1094]

50. Acyl-[acyl-carrier-protein] synthetase  (n-C18:0), EC 6.2.1.20
   Acyl carrier protein + ATP + Octadecanoate (n-C18:0) -> AMP + Octadecanoyl-ACP (n-C18:0ACP) + Diphosphate  (cytosol)
   Genes: aas [b2836] and acpP [b1094]

51. Acyl-[acyl-carrier-protein] synthetase  (n-C12:0), EC 6.2.1.
   Acyl carrier protein + ATP + Dodecanoate (n-C12:0) -> AMP + Dodecanoyl-ACP (n-C12:0ACP) + Diphosphate  (cytosol)
   Genes: aas [b2836] and acpP [b1094]

52. Fatty-acyl-ACP hydrolase, EC 3.1.2.21
   Dodecanoyl-ACP (n-C12:0ACP) + H2O -> Acyl carrier protein + Dodecanoate (n-C12:0) + H+  (cytosol)
   Genes: acpH [b0404]

53. Acyl-[acyl-carrier-protein] synthetase  (n-C10:0), EC 6.2.1.20
   Acyl carrier protein + ATP + Decanoate (n-C10:0) -> AMP + Decanoyl-ACP (n-C10:0ACP) + Diphosphate  (cytosol)
   Genes: aas [b2836] and acpP [b1094]

54. Fatty-acyl-ACP hydrolase, EC 3.1.2.21
   Decanoyl-ACP (n-C10:0ACP) + H2O -> Acyl carrier protein + Decanoate (n-C10:0) + H+  (cytosol)
   Genes: acpH [b0404]

55. Acyl-[acyl-carrier-protein] synthetase  (n-C8:0), EC 6.2.1.
   Acyl carrier protein + ATP + Octanoate (n-C8:0) -> AMP + Octanoyl-ACP (n-C8:0ACP) + Diphosphate  (cytosol)
   Genes: aas [b2836] and acpP [b1094]

56. Fatty-acyl-ACP hydrolase, EC 3.1.2.21
   H2O + Octanoyl-ACP (n-C8:0ACP) -> Acyl carrier protein + H+ + Octanoate (n-C8:0)  (cytosol)
   Genes: acpH [b0404]

57. Enoyl-[acyl-carrier-protein] reductase (NADPH) (n-C16:1), EC 1.3.1.10
   H+ + NADPH + Trans-3-cis-9-palmitoleoyl-[acyl-carrier protein] -> Cis-hexadec-9-enoyl-[acyl-carrier protein] (n-C16:1) + NADP+  (cytosol)
   Genes: fabI [b1288]

58. Fatty-acyl-ACP hydrolase, EC 3.1.2.14
   H2O + Cis-tetradec-7-enoyl-[acyl-carrier protein] (n-C14:1) -> Acyl carrier protein + H+ + Tetradecenoate (n-C14:1)  (cytosol)
   Genes: acpH [b0404]

59. Enoyl-[acyl-carrier-protein] reductase (NADPH) (n-C16:0), EC 1.3.1.10
   H+ + NADPH + Trans-Hexadec-2-enoyl-[acyl-carrier protein] -> NADP+ + Palmitoyl-ACP (n-C16:0ACP)  (cytosol)
   Genes: fabI [b1288]

60. Enoyl-[acyl-carrier-protein] reductase (NADPH) (n-C14:0), EC 2.3.1.86
   H+ + NADPH + Trans-Tetradec-2-enoyl-[acyl-carrier protein] -> Myristoyl-ACP (n-C14:0ACP) + NADP+  (cytosol)
   Genes: fabI [b1288]

61. Enoyl-[acyl-carrier-protein] reductase (NADPH) (n-C12:0), EC 2.3.1.86
   H+ + NADPH + Trans-Dodec-2-enoyl-[acyl-carrier protein] -> Dodecanoyl-ACP (n-C12:0ACP) + NADP+  (cytosol)
   Genes: fabI [b1288]

62. Enoyl-[acyl-carrier-protein] reductase (NADPH) (n-C10:0), EC 2.3.1.86
   H+ + NADPH + Trans-Dec-2-enoyl-[acyl-carrier protein] -> Decanoyl-ACP (n-C10:0ACP) + NADP+  (cytosol)
   Genes: fabI [b1288]

63. Trans-2-decenoyl-ACP isomerase
   Trans-Dec-2-enoyl-[acyl-carrier protein] <-> Cis-dec-3-enoyl-[acyl-carrier protein] (n-C10:1)  (cytosol)
   Genes: fabA [b0954]

64. 3-oxoacyl-[acyl-carrier-protein] synthase (n-C12:1), EC 2.3.1.41
   Cis-dec-3-enoyl-[acyl-carrier protein] (n-C10:1) + H+ + Malonyl-[acyl-carrier protein] -> 3-oxo-cis-dodec-5-enoyl-[acyl-carrier protein] + Acyl carrier protein + CO2  (cytosol)
   Genes: fabB [b2323]

65. 3-oxoacyl-[acyl-carrier-protein] reductase (n-C12:1), EC 1.1.1.100
   3-oxo-cis-dodec-5-enoyl-[acyl-carrier protein] + H+ + NADPH -> (R)-3-hydroxy-cis-dodec-5-enoyl-[acyl-carrier protein] + NADP+  (cytosol)
   Genes: fabG [b1093]

66. 3-hydroxyacyl-[acyl-carrier-protein] dehydratase (n-C12:1), EC 4.2.1.61
   (R)-3-hydroxy-cis-dodec-5-enoyl-[acyl-carrier protein] -> H2O + Trans-3-cis-5-dodecenoyl-[acyl-carrier protein]  (cytosol)
   Genes: fabZ [b0180] or fabA [b0954]

67. Enoyl-[acyl-carrier-protein] reductase (NADH) (n-C12:1), EC 1.3.1.9
   H+ + NADH + Trans-3-cis-5-dodecenoyl-[acyl-carrier protein] -> Cis-dodec-5-enoyl-[acyl-carrier protein] (n-C12:1) + NAD+  (cytosol)
   Genes: fabI [b1288]

68. 3-oxoacyl-[acyl-carrier-protein] synthase (n-C14:1), EC 2.3.1.41
   Cis-dodec-5-enoyl-[acyl-carrier protein] (n-C12:1) + H+ + Malonyl-[acyl-carrier protein] -> 3-oxo-cis-myristol-7-eoyl-[acyl-carrier protein] + Acyl carrier protein + CO2  (cytosol)
   Genes: fabB [b2323]

69. 3-oxoacyl-[acyl-carrier-protein] reductase (n-C14:1), EC 1.1.1.100
   3-oxo-cis-myristol-7-eoyl-[acyl-carrier protein] + H+ + NADPH -> (R)-3-hydroxy-cis-myristol-7-eoyl-[acyl-carrier protein] + NADP+  (cytosol)
   Genes: fabG [b1093]

70. 3-hydroxyacyl-[acyl-carrier-protein] dehydratase (n-C14:1), EC 4.2.1.61
   (R)-3-hydroxy-cis-myristol-7-eoyl-[acyl-carrier protein] -> H2O + Trans-3-cis-7-myristoleoyl-[acyl-carrier protein]  (cytosol)
   Genes: fabA [b0954] or fabZ [b0180]

71. Enoyl-[acyl-carrier-protein] reductase (NADH) (n-C14:1), EC 1.3.1.9
   H+ + NADH + Trans-3-cis-7-myristoleoyl-[acyl-carrier protein] -> NAD+ + Cis-tetradec-7-enoyl-[acyl-carrier protein] (n-C14:1)  (cytosol)
   Genes: fabI [b1288]

72. Enoyl-[acyl-carrier-protein] reductase (NADPH) (n-C14:1), EC 1.3.1.10
   H+ + NADPH + Trans-3-cis-7-myristoleoyl-[acyl-carrier protein] -> NADP+ + Cis-tetradec-7-enoyl-[acyl-carrier protein] (n-C14:1)  (cytosol)
   Genes: fabI [b1288]

73. Enoyl-[acyl-carrier-protein] reductase (NADPH) (n-C12:1), EC 1.3.1.10
   H+ + NADPH + Trans-3-cis-5-dodecenoyl-[acyl-carrier protein] -> Cis-dodec-5-enoyl-[acyl-carrier protein] (n-C12:1) + NADP+  (cytosol)
   Genes: fabI [b1288]

74. Enoyl-[acyl-carrier-protein] reductase (NADPH) (n-C8:0), EC 2.3.1.86
   H+ + NADPH + Trans-Oct-2-enoyl-[acyl-carrier protein] -> NADP+ + Octanoyl-ACP (n-C8:0ACP)  (cytosol)
   Genes: fabI [b1288]

75. Enoyl-[acyl-carrier-protein] reductase (NADPH) (n-C6:0), EC 2.3.1.86
   H+ + NADPH + Trans-Hex-2-enoyl-[acyl-carrier protein] -> Hexanoyl-ACP (n-C6:0ACP) + NADP+  (cytosol)
   Genes: fabI [b1288]

76. Enoyl-[acyl-carrier-protein] reductase (NADPH) (n-C4:0), EC 2.3.1.86
   But-2-enoyl-[acyl-carrier protein] + H+ + NADPH -> Butyryl-ACP (n-C4:0ACP) + NADP+  (cytosol)
   Genes: fabI [b1288]

77. D-alanine-D-alanine ligase (reversible), EC 6.3.2.4
   2 D-Alanine + ATP <-> ADP + D-Alanyl-D-alanine + H+ + Phosphate  (cytosol)
   Genes: ddlA [b0381] or ddlB [b0092]

78. UDP-N-acetylmuramoyl-L-alanyl-D-glutamyl-meso-2,6-diaminopimeloyl-D-alanyl-D-alanine synthetase, EC 6.3.2.10
   D-Alanyl-D-alanine + ATP + UDP-N-acetylmuramoyl-L-alanyl-D-gamma-glutamyl-meso-2,6-diaminopimelate -> ADP + H+ + Phosphate + UDP-N-acetylmuramoyl-L-alanyl-D-glutamyl-meso-2,6-diaminopimeloyl-D-alanyl-D-alanine  (cytosol)
   Genes: murF [b0086]

79. Phospho-N-acetylmuramoyl-pentapeptide-transferase (meso-2,6-diaminopimelate), EC 2.7.8.13
   Undecaprenyl phosphate + UDP-N-acetylmuramoyl-L-alanyl-D-glutamyl-meso-2,6-diaminopimeloyl-D-alanyl-D-alanine -> Undecaprenyl-diphospho-N-acetylmuramoyl-L-alanyl-D-glutamyl-meso-2,6-diaminopimeloyl-D-alanyl-D-alanine + UMP  (cytosol)
   Genes: mraY [b0087]

80. UDP-N-acetylglucosamine-N-acetylmuramyl-(pentapeptide)pyrophosphoryl-undecaprenol N-acetylglucosamine transferase, EC 2.4.1.227
   UDP-N-acetyl-D-glucosamine + Undecaprenyl-diphospho-N-acetylmuramoyl-L-alanyl-D-glutamyl-meso-2,6-diaminopimeloyl-D-alanyl-D-alanine -> H+ + Undecaprenyl-diphospho-N-acetylmuramoyl-(N-acetylglucosamine)-L-ala-D-glu-meso-2,6-diaminopimeloyl-D-ala-D-ala + UDP  (cytosol)
   Genes: murG [b0090]

81. Ethanolamine ammonia-lyase, EC 4.3.1.7
   Ethanolamine -> Acetaldehyde + Ammonium  (cytosol)
   Genes: eutC [b2440] and eutB [b2441]

82. Fatty-acid-CoA ligase (decanoate transport via vectoral Co-A coupling)
   ATP [cytosol] + CoA [cytosol] + Decanoate (n-C10:0) [periplasm] + H+ [periplasm] -> AMP [cytosol] + Decanoyl-CoA (n-C10:0CoA) [cytosol] + H+ [cytosol] + Diphosphate [cytosol]
   Genes: fadD [b1805] or fadK [b1701]

83. Fatty-acid-CoA thioesterase (decanoate), EC 3.1.2.2
   Decanoyl-CoA (n-C10:0CoA) + H2O -> CoA + Decanoate (n-C10:0) + H+  (cytosol)
   Genes: tesB [b0452]

84. Fatty-acid-CoA ligase (dodecanoate transport via vectoral Co-A coupling)
   ATP [cytosol] + CoA [cytosol] + Dodecanoate (n-C12:0) [periplasm] + H+ [periplasm] -> AMP [cytosol] + Dodecanoyl-CoA (n-C12:0CoA) [cytosol] + H+ [cytosol] + Diphosphate [cytosol]
   Genes: fadK [b1701] or fadD [b1805]

85. Fatty-acid-CoA thioesterase (dodecanoate), EC 3.1.2.2
   Dodecanoyl-CoA (n-C12:0CoA) + H2O -> CoA + Dodecanoate (n-C12:0) + H+  (cytosol)
   Genes: tesB [b0452]

86. Fatty-acid-CoA ligase (tetradecanoate transport via vectoral Co-A coupling)
   ATP [cytosol] + CoA [cytosol] + H+ [periplasm] + Tetradecanoate (n-C14:0) [periplasm] -> AMP [cytosol] + H+ [cytosol] + Diphosphate [cytosol] + Tetradecanoyl-CoA (n-C14:0CoA) [cytosol]
   Genes: fadK [b1701] or fadD [b1805]

87. Fatty-acid-CoA thioesterase (tetradecanoate), EC 3.1.2.2
   H2O + Tetradecanoyl-CoA (n-C14:0CoA) -> CoA + H+ + Tetradecanoate (n-C14:0)  (cytosol)
   Genes: tesB [b0452]

88. Fatty-acid-CoA ligase (tetradecenoate transport via vectoral Co-A coupling)
   ATP [cytosol] + CoA [cytosol] + H+ [periplasm] + Tetradecenoate (n-C14:1) [periplasm] -> AMP [cytosol] + H+ [cytosol] + Diphosphate [cytosol] + Tetradecenoyl-CoA (n-C14:1CoA) [cytosol]
   Genes: fadK [b1701] or fadD [b1805]

89. Fatty-acid-CoA thioesterase (tetradecenoate)
   H2O + Tetradecenoyl-CoA (n-C14:1CoA) -> CoA + H+ + Tetradecenoate (n-C14:1)  (cytosol)
   Genes: tesB [b0452]

90. Fatty-acid-CoA ligase (hexadecanoate transport via vectoral Co-A coupling)
   ATP [cytosol] + CoA [cytosol] + H+ [periplasm] + Hexadecanoate (n-C16:0) [periplasm] -> AMP [cytosol] + H+ [cytosol] + Palmitoyl-CoA (n-C16:0CoA) [cytosol] + Diphosphate [cytosol]
   Genes: fadK [b1701] or fadD [b1805]

91. Fatty-acid-CoA thioesterase (hexadecanoate), EC 3.1.2.2, 3.1.2.22
   H2O + Palmitoyl-CoA (n-C16:0CoA) -> CoA + H+ + Hexadecanoate (n-C16:0)  (cytosol)
   Genes: tesB [b0452]

92. Fatty-acid-CoA ligase (hexadecenoate transport via vectoral Co-A coupling)
   ATP [cytosol] + CoA [cytosol] + H+ [periplasm] + Hexadecenoate (n-C16:1) [periplasm] -> AMP [cytosol] + H+ [cytosol] + Hexadecenoyl-CoA (n-C16:1CoA) [cytosol] + Diphosphate [cytosol]
   Genes: fadD [b1805] or fadK [b1701]

93. Fatty-acid-CoA thioesterase (hexadecenoate)
   H2O + Hexadecenoyl-CoA (n-C16:1CoA) -> CoA + H+ + Hexadecenoate (n-C16:1)  (cytosol)
   Genes: tesB [b0452]

94. Fatty-acid-CoA ligase (octadecanoate transport via vectoral Co-A coupling)
   ATP [cytosol] + CoA [cytosol] + H+ [periplasm] + Octadecanoate (n-C18:0) [periplasm] -> AMP [cytosol] + H+ [cytosol] + Diphosphate [cytosol] + Stearoyl-CoA (n-C18:0CoA) [cytosol]
   Genes: fadK [b1701] or fadD [b1805]

95. Fatty-acid-CoA thioesterase (octadecanoate), EC 3.1.2.2
   H2O + Stearoyl-CoA (n-C18:0CoA) -> CoA + H+ + Octadecanoate (n-C18:0)  (cytosol)
   Genes: tesB [b0452]

96. Fatty-acid-CoA ligase (octadecenoate transport via vectoral Co-A coupling)
   ATP [cytosol] + CoA [cytosol] + H+ [periplasm] + Octadecenoate (n-C18:1) [periplasm] -> AMP [cytosol] + H+ [cytosol] + Octadecenoyl-CoA (n-C18:1CoA) [cytosol] + Diphosphate [cytosol]
   Genes: fadD [b1805] or fadK [b1701]

97. Fatty-acid-CoA thioesterase (octadecenoate)
   H2O + Octadecenoyl-CoA (n-C18:1CoA) -> CoA + H+ + Octadecenoate (n-C18:1)  (cytosol)
   Genes: tesB [b0452]

98. Fatty-acid-CoA ligase (hexanoate transport via vectoral Co-A coupling)
   ATP [cytosol] + CoA [cytosol] + H+ [periplasm] + Hexanoate (n-C6:0) [periplasm] -> AMP [cytosol] + H+ [cytosol] + Hexanoyl-CoA (n-C6:0CoA) [cytosol] + Diphosphate [cytosol]
   Genes: fadD [b1805] or fadK [b1701]

99. Fatty-acid-CoA thioesterase (hexanoate)
   H2O + Hexanoyl-CoA (n-C6:0CoA) -> CoA + H+ + Hexanoate (n-C6:0)  (cytosol)
   Genes: tesB [b0452]

100. Fatty-acid-CoA ligase (octanoate transport via vectoral Co-A coupling)
   ATP [cytosol] + CoA [cytosol] + H+ [periplasm] + Octanoate (n-C8:0) [periplasm] -> AMP [cytosol] + H+ [cytosol] + Octanoyl-CoA (n-C8:0CoA) [cytosol] + Diphosphate [cytosol]
   Genes: fadD [b1805] or fadK [b1701]

101. Fatty-acid-CoA thioesterase (octanoate)
   H2O + Octanoyl-CoA (n-C8:0CoA) -> CoA + H+ + Octanoate (n-C8:0)  (cytosol)
   Genes: tesB [b0452]

102. Glucosamine-1-phosphate N-acetyltransferase, EC 2.3.1.157, 2.3.1.4
   Acetyl-CoA + D-Glucosamine 1-phosphate -> N-Acetyl-D-glucosamine 1-phosphate + CoA + H+  (cytosol)
   Genes: glmU [b3730]

103. UDP-N-acetylglucosamine diphosphorylase, EC 2.7.7.23
   N-Acetyl-D-glucosamine 1-phosphate + H+ + UTP -> Diphosphate + UDP-N-acetyl-D-glucosamine  (cytosol)
   Genes: glmU [b3730]

104. UDP-N-acetylglucosamine:undecaprenylphosphate N-acetylglucosamine -1-phosphate transferase
   UDP-N-acetyl-D-glucosamine + Undecaprenyl phosphate -> UMP + Undecaprenyl diphospho N-acetyl-glucosamine  (cytosol)
   Genes: wecA [b3784]

105. UDP-N-acetyl-D-mannosaminuronic acid transferase, EC 2.4.1.180
   UDP-N-acetyl-D-mannosaminouronate + Undecaprenyl diphospho N-acetyl-glucosamine -> H+ + UDP + Undecaprenyl-diphospho-N-acetylglucosamine-N-acetylmannosaminuronate  (cytosol)
   Genes: rffM [b3794]

106. DTDP-N-4-acetamido-4,6-dideoxy-D-galactose transferase, EC 2.4.1.325
   DTDP-4-acetamido-4,6-dideoxy-D-galactose + Undecaprenyl-diphospho-N-acetylglucosamine-N-acetylmannosaminuronate -> DTDP + H+ + Undecaprenyl-diphospho N-acetylglucosamine-N-acetylmannosaminuronate-N-acetamido-4,6-dideoxy-D-galactose  (cytosol)
   Genes: wecF [b4481]

107. UDP-N-acetylglucosamine 2-epimerase, EC 5.1.3.14
   UDP-N-acetyl-D-glucosamine <-> UDP-N-acetyl-D-mannosamine  (cytosol)
   Genes: wecB [b3786]

108. UDP-N-acetyl-D-mannosamine oxidoreductase, EC 1.1.1.336
   H2O + 2 NAD+ + UDP-N-acetyl-D-mannosamine -> 3 H+ + 2 NADH + UDP-N-acetyl-D-mannosaminouronate  (cytosol)
   Genes: wecC [b3787]

109. UDP-N-acetylglucosamine 1-carboxyvinyltransferase, EC 2.5.1.7
   Phosphoenolpyruvate + UDP-N-acetyl-D-glucosamine -> Phosphate + UDP-N-acetyl-3-O-(1-carboxyvinyl)-D-glucosamine  (cytosol)
   Genes: murA [b3189]

110. UDP-N-acetylenolpyruvoylglucosamine reductase, EC 1.3.1.98
   H+ + NADPH + UDP-N-acetyl-3-O-(1-carboxyvinyl)-D-glucosamine -> NADP+ + UDP-N-acetylmuramate  (cytosol)
   Genes: murB [b3972]

111. UDP-N-acetylmuramoyl-L-alanine synthetase, EC 6.3.2.8
   L-Alanine + ATP + UDP-N-acetylmuramate -> ADP + H+ + Phosphate + UDP-N-acetylmuramoyl-L-alanine  (cytosol)
   Genes: murC [b0091]

112. UDP-N-acetylmuramoyl-L-alanyl-D-glutamate synthetase, EC 6.3.2.9
   ATP + D-Glutamate + UDP-N-acetylmuramoyl-L-alanine -> ADP + H+ + Phosphate + UDP-N-acetylmuramoyl-L-alanyl-D-glutamate  (cytosol)
   Genes: murD [b0088]

113. UDP-N-acetylmuramoyl-L-alanyl-D-glutamyl-meso-2,6-diaminopimelate synthetase, EC 6.3.2.13
   Meso-2,6-Diaminoheptanedioate + ATP + UDP-N-acetylmuramoyl-L-alanyl-D-glutamate -> ADP + H+ + Phosphate + UDP-N-acetylmuramoyl-L-alanyl-D-gamma-glutamyl-meso-2,6-diaminopimelate  (cytosol)
   Genes: murE [b0085]

114. Glucose-1-phosphate thymidylyltransferase, EC 2.7.7.24
   DTTP + D-Glucose 1-phosphate + H+ -> DTDPglucose + Diphosphate  (cytosol)
   Genes: rfbA [b2039] or rffH [b3789]

115. DTDPglucose 4,6-dehydratase, EC 4.2.1.46
   DTDPglucose -> DTDP-4-dehydro-6-deoxy-D-glucose + H2O  (cytosol)
   Genes: rffG [b3788] or rfbB [b2041]

116. DTDP-4-amino-4,6-dideoxy-D-glucose transaminase, EC 2.6.1.59
   DTDP-4-dehydro-6-deoxy-D-glucose + L-Glutamate -> 2-Oxoglutarate + DTDP-4-amino-4,6-dideoxy-D-galactose  (cytosol)
   Genes: wecE [b3791]

117. DTDP-4-amino-4,6-dideoxy-D-glucose acetyltransferase, EC 2.3.1.210
   Acetyl-CoA + DTDP-4-amino-4,6-dideoxy-D-galactose -> CoA + DTDP-4-acetamido-4,6-dideoxy-D-galactose + H+  (cytosol)
   Genes: rffC [b3790]

118. DTDP-4-dehydrorhamnose 3,5-epimerase, EC 5.1.3.13
   DTDP-4-dehydro-6-deoxy-D-glucose -> DTDP-4-dehydro-6-deoxy-L-mannose  (cytosol)
   Genes: rfbC [b2038]

119. DTDP-4-dehydrorhamnose reductase, EC 1.1.1.133
   DTDP-4-dehydro-6-deoxy-L-mannose + H+ + NADPH -> DTDP-L-rhamnose + NADP+  (cytosol)
   Genes: rfbD [b2040]

120. UTP-glucose-1-phosphate uridylyltransferase (irreversible), EC 2.7.7.64, 2.7.7.9
   D-Glucose 1-phosphate + H+ + UTP -> Diphosphate + UDPglucose  (cytosol)
   Genes: galU [b1236]

121. UDPglucose 6-dehydrogenase, EC 1.1.1.22
   H2O + 2 NAD+ + UDPglucose -> 3 H+ + 2 NADH + UDP-D-glucuronate  (cytosol)
   Genes: ugd [b2028]

122. Glutamine-fructose-6-phosphate transaminase, EC 2.6.1.16
   D-Fructose 6-phosphate + L-Glutamine -> D-Glucosamine 6-phosphate + L-Glutamate  (cytosol)
   Genes: glmS [b3729]

123. Phosphoglucosamine mutase, EC 5.4.2.10
   D-Glucosamine 1-phosphate <-> D-Glucosamine 6-phosphate  (cytosol)
   Genes: glmM [b3176]

124. Glutamate racemase, EC 5.1.1.3
   D-Glutamate <-> L-Glutamate  (cytosol)
   Genes: murI [b3967]

125. Myo-inositol 1-phosphatase, EC 3.1.3.25
   H2O + 1D-myo-Inositol 1-phosphate -> Myo-Inositol + Phosphate  (cytosol)
   Genes: suhB [b2533]

126. Undecaprenyl-diphosphatase
   H2O + Undecaprenyl diphosphate -> H+ + Phosphate + Undecaprenyl phosphate  (cytosol)
   Genes: ybjG [b0841] or pgpB [b1278] or bacA [b3057]

127. Undecaprenyl-diphosphatase (periplasm)
   H2O + Undecaprenyl diphosphate -> H+ + Phosphate + Undecaprenyl phosphate  (periplasm)
   Genes: pgpB [b1278] or bacA [b3057] or ybjG [b0841]

128. UDPgalactopyranose mutase, EC 5.4.99.9
   UDPgalactose -> UDP-D-galacto-1,4-furanose  (cytosol)
   Genes: glf [b2036]

129. GDP-4-dehydro-6-deoxy-D-mannose epimerase, EC 5
   GDP-4-dehydro-6-deoxy-D-mannose -> GDP-4-oxo-L-fucose  (cytosol)
   Genes: fcl [b2052]

130. GDP-4-oxo-L-fucose reductase, EC 1.1.1.271
   GDP-4-oxo-L-fucose + H+ + NADPH -> GDP-L-fucose + NADP+  (cytosol)
   Genes: fcl [b2052]

131. GDP-mannose mannosyl hydrolase
   GDP-D-mannose + H2O -> GDP + H+ + D-Mannose  (cytosol)
   Genes: gmm [b2051]

132. GDP-mannose phyrophosphatase, EC 3.6.1.-, 3.6.1.21
   GDP-D-mannose + H2O -> GMP + 2 H+ + D-Mannose 1-phosphate  (cytosol)
   Genes: nudK [b2467]

133. Mannose-1-phosphate guanylyltransferase (GDP), EC 2.7.7.22
   GDP + H+ + D-Mannose 1-phosphate -> GDP-D-mannose + Phosphate  (cytosol)
   Genes: cpsB [b2049]

134. GDP-D-mannose dehydratase, EC 4.2.1.47
   GDP-D-mannose -> GDP-4-dehydro-6-deoxy-D-mannose + H2O  (cytosol)
   Genes: gmd [b2053]

Genes: fabA, fabZ, fabG, fabB, fabF, aas, acpP, wecF, wecA, rffM, ddlA, ddlB, fabI, eutC, eutB, acpH, tesB, fadD, fadK, glmU, rfbA, rffH, galU, fcl, gmm, nudK, glmS, murI, gmd, cpsB, suhB, mraY, glmM, rffC, wecE, rfbC, rfbD, rffG, rfbB, murE, wecC, wecB, murA, murG, murD, murC, murB, ybjG, pgpB, bacA, glf, ugd, murF

Subsystem: Cell Envelope Biosynthesis